SRR9275414.asm1 (Gibbons-Lab/2021_microbiome_course_data): Heavy Metal Tolerance
Organism: an organism or community that the file does not name
4 reactions and 2 genes.
The model file names no subsystems; reactions are grouped by the subsystem or pathway that their identifiers have in BiGG, VMH, KEGG or MetaCyc, so a group may be only a fragment of its pathway.

- Cadmium [cytosol] + H+ [periplasm] -> Cadmium [extracellular space] + H+ [cytosol]. Cadmium  Cd2  transport out via proton antiport  cytosolexternal, encoded by k79_1168_13 and k79_188_47.
- Cadmium [periplasm] + H+ [periplasm] -> Cadmium [extracellular space] + H+ [cytosol]. Cadmium  Cd2  transport out via proton antiport  periplasmexternal, encoded by k79_1168_13 and k79_188_47.
- H+ [periplasm] + Zinc [cytosol] -> H+ [cytosol] + Zinc [extracellular space]. Zinc  Zn2  transport out via proton antiport  cytosolexternal, encoded by k79_188_47 or (k79_1168_13 and k79_188_47).
- H+ [periplasm] + Zinc [periplasm] -> H+ [cytosol] + Zinc [extracellular space]. Zinc  Zn2  transport out via proton antiport  periplasmexternal, encoded by k79_188_47 or (k79_1168_13 and k79_188_47).

Genes: k79_1168_13, k79_188_47